One subsystem of Path2Models BMID000000142715, a genome-scale metabolic model of Desulfitobacterium dehalogenans (strain ATCC 51507 / DSM 9161 / JW/IU-DC1): 82 reactions and 58 genes.
The model assigns no subsystems; reactions are grouped by the KEGG pathway of their KEGG reaction, so a group may be only a fragment of its pathway. Arrows are two-way because the pipeline did not curate directions.

reaction | equation | compartment | EC | gene rule | PMID
ATP:pyruvate 2-O-phosphotransferase | pyruvate + ATP <=> H(+) + ADP + phosphoenolpyruvate | intracellular | 2.7.1.40 | Desde_2213 or Desde_0114 or Desde_1478 or Desde_1740 | -
GTP:pyruvate 2-O-phosphotransferase | H(+) + pyruvate + GTP <=> H(+) + GDP(2-) + phosphoenolpyruvate | intracellular | 2.7.1.40 | Desde_2213 or Desde_0114 | -
2'-Deoxyguanosine 5'-diphosphate:oxidized-thioredoxin 2'-oxidoreductase | thioredoxin + GDP(2-) <=> thioredoxin disulfide + H2O + dGDP | intracellular | 1.17.4.1 | Desde_0281 | -
ATP:dGMP phosphotransferase | dGDP + ADP <=> ATP + dGMP(2-) | intracellular | 2.7.4.12, 2.7.4.8 | Desde_3345 | -
2'-Deoxyguanosine 5'-monophosphate phosphohydrolase | H2O + dGMP(2-) <=> 2'-deoxyguanosine + phosphate | intracellular | 3.1.3.2, 3.1.3.31, 3.1.3.5, 3.1.3.6, 3.6.1.11 | Desde_2446 | -
Deoxyguanosine:orthophosphate ribosyltransferase | guanine + 2-deoxy-alpha-D-ribose 1-phosphate(2-) <=> 2'-deoxyguanosine + phosphate | intracellular | 2.4.2.1, 2.4.2.4 | Desde_2884 | -
dGTP triphosphohydrolase | H2O + dGTP(3-) <=> H(+) + triphosphate(4-) + 2'-deoxyguanosine | intracellular | 3.1.5.1 | Desde_3581 | -
ATP:deoxyguanosine 5'-phosphotransferase | H(+) + dGMP(2-) + ADP <=> ATP + 2'-deoxyguanosine | intracellular | 2.7.1.113, 2.7.1.74 | Desde_2446 | -
2'-Deoxyguanosine 5'-triphosphate diphosphohydrolase | H2O + dGTP(3-) <=> H(+) + diphosphate(3-) + dGMP(2-) | intracellular | 3.5.4.25, 3.6.1.-, 3.6.1.19, 3.6.1.23, 3.6.1.55, 3.6.1.56 | Desde_3765 | -
5-phosphoribosylamine:diphosphate phospho-alpha-D-ribosyltransferase (glutamate-amidating) | H2O + L-glutamine zwitterion + 5-phosphoribosyl diphosphate <=> diphosphate(3-) + 5-phosphonato-D-ribosylaminium(1-) + L-glutamate | intracellular | 2.4.2.14 | Desde_1370 | -
Xanthosine-5'-phosphate:L-glutamine amido-ligase (AMP-forming) | H2O + 5'-xanthylate(2-) + ATP + L-glutamine zwitterion <=> 2 H(+) + diphosphate(3-) + GMP(3-) + AMP + L-glutamate | intracellular | 6.3.4.1, 6.3.5.2 | Desde_1363 | -
5'-Phosphoribosylformylglycinamide:L-glutamine amido-ligase (ADP-forming) | H2O + ATP + L-glutamine zwitterion + N(2)-formyl-N(1)-(5-phospho-D-ribosyl)glycinamide(2-) <=> H(+) + 2-(Formamido)-N1-(5-prime-phosphoribosyl)acetamidine + ADP + L-glutamate + phosphate | intracellular | 6.3.5.3 | Desde_1366 | -
2-(Formamido)-N1-(5-phosphoribosyl)acetamidine cyclo-ligase (ADP-forming) | H(+) + ATP + 2-(Formamido)-N1-(5-prime-phosphoribosyl)acetamidine <=> H(+) + 5-amino-1-(5-phosphonato-D-ribosyl)imidazol-3-ium + ADP + phosphate | intracellular | 6.3.3.1 | Desde_1371 | -
Xanthosine-5'-phosphate:ammonia ligase (AMP-forming) | 2 H(+) + diphosphate(3-) + GMP(3-) + AMP <=> NH4(+) + 5'-xanthylate(2-) + ATP | intracellular | 6.3.4.1, 6.3.5.2 | Desde_1363 | -
Ureidoglycine aminohydrolase | H2O + (S)-2-ureidoglycine <=> NH4(+) + (-)-ureidoglycolate | intracellular | 3.5.3.-, 3.5.3.9 | Desde_1149 | -
allantoate amidinohydrolase (decarboxylating) | 2 H(+) + H2O + allantoate <=> CO(2) + NH4(+) + (S)-2-ureidoglycine | intracellular | 3.5.3.9 | Desde_1146 | -
(S)-ureidoglycolate amidohydrolase (decarboxylating) | 2 H(+) + H2O + (-)-ureidoglycolate <=> CO(2) + 2 NH4(+) + glyoxylate | intracellular | 3.5.3.19 | Desde_1148 | -
ATP:carbamate phosphotransferase | 2 H(+) + carbamoyl phosphate(2-) + ADP <=> CO(2) + NH4(+) + ATP | intracellular | 2.7.2.2 | Desde_0779 | -
Adenine aminohydrolase | H(+) + adenine + H2O <=> NH4(+) + hypoxanthine | intracellular | 3.5.4.2 | Desde_1574 | -
Deoxyinosine:orthophosphate ribosyltransferase | hypoxanthine + 2-deoxy-alpha-D-ribose 1-phosphate(2-) <=> phosphate + 2'-deoxyinosine | intracellular | 2.4.2.1, 2.4.2.4 | Desde_2884 | -
IMP:diphosphate phospho-D-ribosyltransferase | hypoxanthine + 5-phosphoribosyl diphosphate <=> diphosphate(3-) + IMP(2-) | intracellular | 2.4.2.8 | Desde_1362 | -
IMP:L-aspartate ligase (GDP-forming) | H(+) + IMP(2-) + L-aspartate(1-) + GTP <=> 2 H(+) + GDP(2-) + N(6)-(1,2-dicarboxylatoethyl)-AMP(4-) + phosphate | intracellular | 6.3.4.4 | Desde_4225 | -
N6-(1,2-dicarboxyethyl)AMP AMP-lyase (fumarate-forming) | AMP + fumarate(2-) <=> N(6)-(1,2-dicarboxylatoethyl)-AMP(4-) | intracellular | 4.3.2.2 | Desde_1368 or Desde_4226 | -
ATP:GMP phosphotransferase | H(+) + GMP(3-) + ATP <=> GDP(2-) + ADP | intracellular | 2.7.4.8 | Desde_3345 | -
polyribonucleotide:phosphate guanylyltransferase | A 3'-phosphopolynucleotide + phosphate <=> GDP(2-) + A 3'-phosphopolynucleotide | intracellular | 2.7.7.8 | Desde_3077 | -
polyribonucleotide:phosphate adenylyltransferase | A 3'-phosphopolynucleotide + phosphate <=> A 3'-phosphopolynucleotide + ADP | intracellular | 2.7.7.8 | Desde_3077 | -
ATP:polynucleotide adenylyltransferase | ATP + A 3'-phosphopolynucleotide <=> diphosphate(3-) + A 3'-phosphopolynucleotide | intracellular | 2.7.7.19, 2.7.7.48, 2.7.7.6 | Desde_0416 or Desde_0417 or Desde_0452 or Desde_3344 or Desde_4157 | -
GTP:RNA guanylyltransferase (DNA-directed) | A 3'-phosphopolynucleotide + GTP <=> diphosphate(3-) + A 3'-phosphopolynucleotide | intracellular | 2.7.7.48, 2.7.7.6 | Desde_0416 or Desde_0417 or Desde_0452 or Desde_3344 or Desde_4157 | -
Deoxyadenosine 5'-triphosphate:DNA deoxynucleotidyltransferase (DNA-directed) | diphosphate(3-) + DNA <=> dATP + DNA | intracellular | 2.7.7.7 | Desde_0003 or Desde_0036 or Desde_0051 or Desde_0930 or Desde_1925 or Desde_1951 or Desde_3680 | -
2'-Deoxyadenosine 5'-triphosphate:oxydized-thioredoxin 2'-oxidoreductase | thioredoxin + ATP <=> thioredoxin disulfide + H2O + dATP | intracellular | 1.17.4.2 | Desde_0346 | -
ATP:dADP phosphotransferase | ATP + dADP <=> dATP + ADP | intracellular | 2.7.4.6 | Desde_0114 or Desde_2213 | -
dATP:pyruvate 2-O-phosphotransferase | pyruvate + dATP <=> H(+) + dADP + phosphoenolpyruvate | intracellular | 2.7.1.40 | Desde_2213 or Desde_0114 | -
2'-Deoxyadenosine 5'-diphosphate:oxidized-thioredoxin 2'-oxidoreductase | thioredoxin + ADP <=> thioredoxin disulfide + H2O + dADP | intracellular | 1.17.4.1 | Desde_0281 | -
ATP:dAMP phosphotransferase | dADP + ADP <=> ATP + dAMP | intracellular | 2.7.4.11, 2.7.4.3 | Desde_0445 | -
2'-Deoxyadenosine 5'-monophosphate phosphohydrolase | H2O + dAMP <=> 2'-deoxyadenosine + phosphate | intracellular | 3.1.3.5 | Desde_2446 | -
Deoxyadenosine:orthophosphate ribosyltransferase | adenine + 2-deoxy-alpha-D-ribose 1-phosphate(2-) <=> 2'-deoxyadenosine + phosphate | intracellular | 2.4.2.1, 2.4.2.4 | Desde_2884 | -
ATP:deoxyadenosine 5'-phosphotransferase | H(+) + dAMP + ADP <=> ATP + 2'-deoxyadenosine | intracellular | 2.7.1.74, 2.7.1.76 | Desde_2446 | -
2'-Deoxyguanosine 5'-triphosphate:oxydized-thioredoxin 2'-oxidoreductase | thioredoxin + GTP <=> thioredoxin disulfide + H2O + dGTP(3-) | intracellular | 1.17.4.2 | Desde_0346 | -
ATP:dGDP phosphotransferase | H(+) + ATP + dGDP <=> dGTP(3-) + ADP | intracellular | 2.7.4.6 | Desde_0114 or Desde_2213 | -
Deoxyguanosine 5'-triphosphate:DNA deoxynucleotidyltransferase (DNA-directed) | diphosphate(3-) + DNA <=> dGTP(3-) + DNA | intracellular | 2.7.7.7 | Desde_0003 or Desde_0036 or Desde_0051 or Desde_0930 or Desde_1925 or Desde_1951 or Desde_3680 | -
dGTP:pyruvate 2-O-phosphotransferase | pyruvate + dGTP(3-) <=> H(+) + dGDP + phosphoenolpyruvate | intracellular | 2.7.1.40 | Desde_2213 or Desde_0114 | -
AMP:diphosphate phospho-D-ribosyltransferase | adenine + 5-phosphoribosyl diphosphate <=> diphosphate(3-) + AMP | intracellular | 2.4.2.7, 2.4.2.8 | Desde_3025 | -
XMP:pyrophosphate phosphoribosyltransferase | 9H-xanthine + 5-phosphoribosyl diphosphate <=> diphosphate(3-) + 5'-xanthylate(2-) | intracellular | 2.4.2.22, 2.4.2.8 | Desde_1362 | -
GMP:diphosphate 5-phospho-alpha-D-ribosyltransferase | guanine + 5-phosphoribosyl diphosphate <=> diphosphate(3-) + GMP(3-) | intracellular | 2.4.2.22, 2.4.2.7, 2.4.2.8 | Desde_1362 or Desde_3025 | -
Guanosine 5'-monophosphate phosphohydrolase | guanosine + phosphate <=> GMP(3-) + H2O | intracellular | 3.1.3.1, 3.1.3.2, 3.1.3.25, 3.1.3.31, 3.1.3.5, 3.1.3.6, 3.6.1.11 | Desde_2446 | -
GTP diphosphohydrolase (diphosphate-forming) | H2O + GTP <=> H(+) + diphosphate(3-) + GMP(3-) | intracellular | 3.5.4.25, 3.6.1.19, 3.6.1.55, 3.6.1.8, 3.6.1.9 | Desde_3765 | -
ATP:sulfate adenylyltransferase | H(+) + ATP + sulfate <=> diphosphate(3-) + adenosine 5'-phosphosulfate | intracellular | 2.7.7.4 | Desde_3487 or Desde_3488 | -
ATP:adenylylsulfate 3'-phosphotransferase | H(+) + 3'-phosphoadenosine-5'-phosphosulfate + ADP <=> adenosine 5'-phosphosulfate + ATP | intracellular | 2.7.1.25 | Desde_3487 | -
Inosine 5'-triphosphate pyrophosphohydrolase | H2O + ITP(3-) <=> H(+) + diphosphate(3-) + IMP(2-) | intracellular | 3.6.1.-, 3.6.1.19, 3.6.1.8 | Desde_3765 | -
Inosine 5'-monophosphate phosphohydrolase | inosine + phosphate <=> IMP(2-) + H2O | intracellular | 3.1.3.1, 3.1.3.31, 3.1.3.5 | Desde_2446 | -
IMP:NAD+ oxidoreductase | H(+) + NADH(2-) + 5'-xanthylate(2-) <=> IMP(2-) + H2O + NAD(+) | intracellular | 1.1.1.205 | Desde_2685 | -
IMP 1,2-hydrolase (decyclizing) | IMP(2-) + H2O <=> 5-formamido-1-(5-phospho-D-ribosyl)imidazole-4-carboxamide(2-) | intracellular | 2.1.2.3, 3.5.4.10 | Desde_1373 | -
10-Formyltetrahydrofolate:5'-phosphoribosyl-5-amino-4-imidazolecarboxamide formyltransferase | 10-formyltetrahydrofolate(2-) + 5-amino-1-(5-phospho-D-ribosyl)imidazole-4-carboxamide(2-) <=> 5-formamido-1-(5-phospho-D-ribosyl)imidazole-4-carboxamide(2-) + (6S)-5,6,7,8-tetrahydrofolate | intracellular | 2.1.2.3 | Desde_1373 or Desde_0117 or Desde_1372 or Desde_3683 | -
5-formaminoimidazole-4-carboxamide-1-beta-D-ribofuranosyl 5'-monophosphate synthetase | ATP + 5-amino-1-(5-phospho-D-ribosyl)imidazole-4-carboxamide(2-) + formate <=> 5-formamido-1-(5-phospho-D-ribosyl)imidazole-4-carboxamide(2-) + ADP + phosphate | intracellular | 6.3.4.- | Desde_1373 | -
10-Formyltetrahydrofolate:5'-phosphoribosylglycinamide formyltransferase | H(+) + N(2)-formyl-N(1)-(5-phospho-D-ribosyl)glycinamide(2-) + (6S)-5,6,7,8-tetrahydrofolate <=> 10-formyltetrahydrofolate(2-) + N(1)-(5-phospho-D-ribosyl)glycinamide(1-) | intracellular | 2.1.2.2 | Desde_1372 or Desde_0117 or Desde_1373 or Desde_3683 | -
5-Phospho-D-ribosylamine:glycine ligase (ADP-forming) | H(+) + N(1)-(5-phospho-D-ribosyl)glycinamide(1-) + ADP + phosphate <=> glycine + ATP + 5-phosphonato-D-ribosylaminium(1-) | intracellular | 6.3.4.13 | Desde_1374 | -
5'-Inosinate phosphoribohydrolase | hypoxanthine + D-ribose 5-phosphate <=> IMP(2-) + H2O | intracellular | 3.2.2.12 | Desde_1362 | -
XTP pyrophosphohydrolase | H(+) + diphosphate(3-) + 5'-xanthylate(2-) <=> XTP(3-) + H2O | intracellular | 3.6.1.-, 3.6.1.19 | Desde_3765 | -
2'-Deoxyinosine-5'-triphosphate pyrophosphohydrolase | dITP + H2O <=> H(+) + diphosphate(3-) + dIMP | intracellular | 3.6.1.-, 3.6.1.19 | Desde_3765 | -
1-(5'-Phosphoribosyl)-5-amino-4-imidazolecarboxamide:pyrophosphate phosphoribosyltransferase | 5-phosphoribosyl diphosphate + 5-amino-4-imidazolecarboxyamide <=> diphosphate(3-) + 5-amino-1-(5-phospho-D-ribosyl)imidazole-4-carboxamide(2-) | intracellular | 2.4.2.7 | Desde_3025 | -
1-(5'-Phosphoribosyl)-5-amino-4-(N-succinocarboxamide)-imidazole AMP-lyase | (2S)-2-[5-amino-1-(5-O-phosphonato-beta-D-ribosyl)imidazole-4-carboxamido]succinate <=> 5-amino-1-(5-phospho-D-ribosyl)imidazole-4-carboxamide(2-) + fumarate(2-) | intracellular | 4.3.2.2 | Desde_1368 or Desde_4226 | -
Xanthosine 5'-phosphate phosphohydrolase | H2O + 5'-xanthylate(2-) <=> xanthosine + phosphate | intracellular | 3.1.3.5 | Desde_2446 | -
Xanthosine:orthophosphate ribosyltransferase | 9H-xanthine + alpha-D-ribose 1-phosphate(2-) <=> xanthosine + phosphate | intracellular | 2.4.2.-, 2.4.2.1 | Desde_2884 | -
ATP:GDP phosphotransferase | H(+) + GTP + ADP <=> ATP + GDP(2-) | intracellular | 2.7.4.6, 2.7.4.8 | Desde_0114 or Desde_2213 | -
inosine:phosphate alpha-D-ribosyltransferase | hypoxanthine + alpha-D-ribose 1-phosphate(2-) <=> inosine + phosphate | intracellular | 2.4.2.1, 2.4.2.15, 2.4.2.44 | Desde_2884 | -
ATP:D-ribose-5-phosphate diphosphotransferase | H(+) + AMP + 5-phosphoribosyl diphosphate <=> ATP + D-ribose 5-phosphate | intracellular | 2.7.6.1 | Desde_0083 | -
D-Ribose 1,5-phosphomutase | alpha-D-ribose 1-phosphate(2-) <=> D-ribose 5-phosphate | intracellular | 5.4.2.2, 5.4.2.7 | Desde_2885 or Desde_2272 | -
ADP-ribose ribophosphohydrolase | H2O + ADP-D-ribose <=> 2 H(+) + AMP + D-ribose 5-phosphate | intracellular | 3.6.1.-, 3.6.1.13, 3.6.1.21, 3.6.1.53 | Desde_2900 | -
1-(5-Phosphoribosyl)-5-amino-4-carboxyimidazole:L-aspartate ligase (ADP-forming) | H(+) + (2S)-2-[5-amino-1-(5-O-phosphonato-beta-D-ribosyl)imidazole-4-carboxamido]succinate + ADP + phosphate <=> ATP + L-aspartate(1-) + 5-amino-1-(5-phosphonato-D-ribosyl)imidazole-4-carboxylate | intracellular | 6.3.2.6 | Desde_0665 or Desde_1369 | -
5-carboxyamino-1-(5-phospho-D-ribosyl)imidazole carboxymutase | 5-amino-1-(5-phosphonato-D-ribosyl)imidazole-4-carboxylate <=> 5-carboxylatoamino-1-(5-O-phosphonato-D-ribosyl)imidazole(3-) | intracellular | 5.4.99.18 | Desde_1367 | -
ATP:ADP phosphatransferase | ATP + ADP <=> ATP + ADP | intracellular | 2.4.2.12, 2.7.4.6, 3.6.4.10 | Desde_0114 or Desde_2213 | -
ATP:AMP phosphotransferase | AMP + ATP <=> 2 ADP | intracellular | 2.7.4.3 | Desde_0445 | -
ATP:IDP phosphotransferase | H(+) + ATP + IDP <=> ITP(3-) + ADP | intracellular | 2.7.4.6 | Desde_0114 | -
Allantoin amidohydrolase | H2O + Allantoin <=> H(+) + allantoate | intracellular | 3.5.2.5 | Desde_1144 or Desde_1145 | -
ATP:GTP 3'-diphosphotransferase | H(+) + AMP + guanosine 3'-diphosphate 5'-triphosphate <=> ATP + GTP | intracellular | 2.7.6.5 | Desde_3024 | -
ATP:dIDP phosphotransferase | dIDP + ATP <=> dITP + ADP | intracellular | 2.7.4.6 | Desde_0114 | -
ATP phosphohydrolase | H2O + ATP <=> H(+) + ADP + phosphate | intracellular | 3.6.3.6 | Desde_3623 | -
ATP:adenosine 5'-phosphotransferase | H(+) + AMP + ADP <=> adenosine + ATP | intracellular | 2.7.1.20, 2.7.1.74 | Desde_2446 | -
Adenosine 5'-monophosphate phosphohydrolase | adenosine + phosphate <=> AMP + H2O | intracellular | 3.1.3.1, 3.1.3.2, 3.1.3.31, 3.1.3.5, 3.1.3.6, 3.6.1.11, 3.6.1.5, 3.6.1.9 | Desde_2446 | -
Adenosine:phosphate alpha-D-ribosyltransferase | adenosine + phosphate <=> adenine + alpha-D-ribose 1-phosphate(2-) | intracellular | 2.4.2.1, 2.4.2.28 | Desde_2884 | -
Adenosine ribohydrolase | H2O + adenosine <=> adenine + beta-D-ribose | intracellular | 3.2.2.1, 3.2.2.7, 3.2.2.8 | Desde_2884 | -
guanosine:phosphate alpha-D-ribosyltransferase | guanine + alpha-D-ribose 1-phosphate(2-) <=> guanosine + phosphate | intracellular | 2.4.2.1, 2.4.2.15 | Desde_2884 | -

Subsystem: Purine metabolism